A KEGG organism pathway
Organism: Variovorax sp. YR566 (Prokaryotes > Bacteria > Betaproteobacteria > Variovorax)
Derived from the reference map by orthology, which does not show that the pathway is active here.
Only part of this genome's gene assignments is listed here.

Genes
- ligD (ACTG4X_04125): bifunctional non-homologous end joining protein LigD [K01971; EC 6.5.1.1]

The pathway described above: Non-homologous end-joining - Variovorax sp. YR566
KEGG pathway vay03450
Class: Genetic Information Processing > Replication and repair
